Bile acid metabolism in Salmonella enterica subsp enterica serovar Enteritidis str 13 1
Subsystem of AGORA2 Salmonella enterica subsp enterica serovar Enteritidis str 13 1, a genome-scale metabolic model of Salmonella enterica subsp enterica serovar Enteritidis str 13 1, version 2.01. It holds 3 reactions and 2 genes.

1. Glycodeoxycholate hydrolysis by bile salt hydrolase (EC 3.5.1.24), periplasmatic (GDCABSHepp)
   Glycodeoxycholic Acid + H2O -> deoxycholic acid + Glycine + H+  (periplasm)

2. rxn03289 (HC01459OR)
   3alpha,7alpha,12alpha,24-Tetrahydroxy-5beta-cholestanoyl-CoA + NAD+ <-> 3alpha,7alpha,12alpha-trihydroxy-24-oxo-5beta-cholestan-26-oyl-CoA(4-) + H+ + NADH  (cytosol)
   Genes: SEE13_RS37665 or SEE13_RS30465

3. Taurodeoxycholate hydrolysis by bile salt hydrolase (EC 3.5.1.24), periplasmatic (TDCABSHepp)
   H2O + Taurodeoxycholic acid -> deoxycholic acid + Taurine  (periplasm)